Limonene and pinene degradation - Ralstonia solanacearum Po82
KEGG pathway rsn00903
Organism: Ralstonia solanacearum Po82 (Prokaryotes > Bacteria > Betaproteobacteria > Ralstonia)
Derived from the reference map by orthology, which does not show that the pathway is active here.
Class: Metabolism > Metabolism of terpenoids and polyketides

Reactions:
- (3S,6R)-6-Isopropenyl-3-methyl-2-oxo-oxepanone => (5R)-6-Hydroxy-5-isopropenyl-2-methylhexanoate. (3S,6R)-6-Isopropenyl-3-methyl-2-oxo-oxepanone + H2O <=> (5R)-6-Hydroxy-5-isopropenyl-2-methylhexanoate (R06391, EC 3.1.1.83). Catalysed by epsilon-lactone hydrolase: RSPO_c02959.
- (4R,7R)-4-Isopropenyl-7-methyl-2-oxo-oxepanone => (3R)-6-Hydroxy-3-isopropenyl-heptanoate. (4R,7R)-4-Isopropenyl-7-methyl-2-oxo-oxepanone + H2O <=> (3R)-6-Hydroxy-3-isopropenyl-heptanoate (R06390, EC 3.1.1.83). Catalysed by epsilon-lactone hydrolase: RSPO_c02959.
- Perillyl aldehyde => Perillic acid. Perillyl aldehyde + H2O + NAD+ <=> Perillic acid + NADH + H+ (R06366, EC 1.2.1.3). Catalysed by aldehyde dehydrogenase (NAD+): gabD (RSPO_c01105), betB (RSPO_m01321), betB (RSPO_c01897).
- (3S,6S)-6-Isopropenyl-3-methyl-2-oxo-oxepanone => (5S)-6-Hydroxy-5-isopropenyl-2-methylhexanoate. (3S,6S)-6-Isopropenyl-3-methyl-2-oxo-oxepanone + H2O <=> (5S)-6-Hydroxy-5-isopropenyl-2-methylhexanoate (R06393, EC 3.1.1.83). Catalysed by epsilon-lactone hydrolase: RSPO_c02959.
- (4S,7R)-4-Isopropenyl-7-methyl-2-oxo-oxepanone => (3S)-6-Hydroxy-3-isopropenyl-heptanoate. (4S,7R)-4-Isopropenyl-7-methyl-2-oxo-oxepanone + H2O <=> (3S)-6-Hydroxy-3-isopropenyl-heptanoate (R06392, EC 3.1.1.83). Catalysed by epsilon-lactone hydrolase: RSPO_c02959.
